AGORA2 Escherichia coli ATCC 700728: Purine synthesis
Organism: Escherichia coli ATCC 700728
13 reactions and 13 genes.

1. adenylsuccinate lyase (ADSL1r), EC 4.3.2.2
   N6-(1,2-Dicarboxyethyl)-AMP <=> AMP + Fumarate  (cytosol)
   Genes: (BC33_RS17750 or WP_000423729.1) or (BC33_RS17750 or WP_000423729.1)

2. adenylosuccinate lyase (ADSL2r), EC 4.3.2.2
   (S)-2-[5-Amino-1-(5-phospho-D-ribosyl)imidazole-4-carboxamido]succinate <=> 5-Amino-1-(5-Phospho-D-ribosyl)imidazole-4-carboxamide + Fumarate  (cytosol)
   Genes: (WP_000423729.1 or BC33_RS17750) or (BC33_RS17750 or WP_000423729.1)

3. Phosphoribosylaminoimidazolecarboxamide Formyltransferase (AICART), EC 2.1.2.3
   10-Formyltetrahydrofolate + 5-Amino-1-(5-Phospho-D-ribosyl)imidazole-4-carboxamide <=> 5-Formamido-1-(5-phospho-D-ribosyl)imidazole-4-carboxamide + 5,6,7,8-Tetrahydrofolate  (cytosol)
   Genes: 1051353.3.4683_12.peg

4. IMP Cyclohydrolase (IMPC), EC 2.1.2.3, 3.5.4.10
   Water + IMP <=> 5-Formamido-1-(5-phospho-D-ribosyl)imidazole-4-carboxamide  (cytosol)
   Genes: 1051353.3.4683_12.peg

5. Glutamine Phosphoribosyldiphosphate Amidotransferase (GLUPRT), EC 2.4.2.14
   L-glutamine + Water + 5-Phospho-alpha-D-ribose 1-diphosphate => L-glutamate + Diphosphate + 5-Phospho-beta-D-ribosylamine  (cytosol)
   Genes: 1051353.3.2829.peg

6. phosphoribosylglycinamide synthetase (PRAGS), EC 6.3.4.13
   ATP + Glycine + 5-Phospho-beta-D-ribosylamine => ADP + N1-(5-Phospho-D-ribosyl)glycinamide + proton + hydrogenphosphate  (cytosol)
   Genes: 1051353.3.4682.peg

7. phosphoribosylglycinamide formyltransferase, irreversible (GARFTi), EC 2.1.2.2
   10-Formyltetrahydrofolate + N1-(5-Phospho-D-ribosyl)glycinamide => N2-Formyl-N1-(5-phospho-D-ribosyl)glycinamide + proton + 5,6,7,8-Tetrahydrofolate  (cytosol)
   Genes: 1051353.3.3001_3.peg

8. Phosphoribosylformylglycinamidine Synthase (PRFGS), EC 6.3.5.3
   ATP + N2-Formyl-N1-(5-phospho-D-ribosyl)glycinamide + L-glutamine + Water => ADP + 2-(Formamido)-N1-(5-phospho-D-ribosyl)acetamidine + L-glutamate + proton + hydrogenphosphate  (cytosol)
   Genes: 1051353.3.3068_5_6.peg or 1051353.3.3068_5_6.peg

9. phosphoribosylaminoimidazole synthase (PRAIS), EC 6.3.3.1
   ATP + 2-(Formamido)-N1-(5-phospho-D-ribosyl)acetamidine => ADP + 5-amino-1-(5-phospho-D-ribosyl)imidazole + 2 proton + hydrogenphosphate  (cytosol)
   Genes: 1051353.3.3000_8.peg

10. Phosphoribosylaminoimidazole carboxylase (AIRC4), EC 4.1.1.21
   5-amino-1-(5-phospho-D-ribosyl)imidazole + ATP + Bicarbonate => 5-amino-1-(5-phospho-D-ribosyl)imidazole-4-carboxylate + ADP + proton + hydrogenphosphate  (cytosol)
   Genes: 1051353.3.672_15.peg

11. phosphoribosylaminoimidazolesuccinocarboxamide synthase (PRASCSi), EC 6.3.2.6
   5-amino-1-(5-phospho-D-ribosyl)imidazole-4-carboxylate + L-aspartate + ATP => (S)-2-[5-Amino-1-(5-phospho-D-ribosyl)imidazole-4-carboxamido]succinate + ADP + proton + hydrogenphosphate  (cytosol)
   Genes: 1051353.3.2976_10.peg

12. GAR transformylase-T (GART), EC 2.1.2.-
   ATP + Formate + N1-(5-Phospho-D-ribosyl)glycinamide => ADP + N2-Formyl-N1-(5-phospho-D-ribosyl)glycinamide + proton + hydrogenphosphate  (cytosol)
   Genes: WP_000173471.1 or BC33_RS12975

13. Insosine Kinase (INSK), EC 2.7.1.73
   ATP + Inosine => ADP + proton + IMP  (cytosol)
   Genes: BC33_RS20325